Entner-Doudoroff shunt in an organism or community that the file does not name
Subsystem of GCA_025147485.1 (dienerlab/2026_strain_course), a genome-scale metabolic model of an organism or community that the file does not name. It holds 5 reactions and 3 genes.

- 6-Phospho-D-gluconate => H2O + 2-Keto-3-deoxy-6-phosphogluconate in the cytosol. 6-Phospho-D-gluconate hydro-lyase(2-dehydro-3-deoxy-6-phospho-D-gluconate-forming) (EC 4.2.1.12), encoded by CP102263_1_3748.
- 2-Keto-3-deoxy-6-phosphogluconate <=> Pyruvate + Glyceraldehyde3-phosphate in the cytosol. 2-dehydro-3-deoxy-D-gluconate-6-phosphate D-glyceraldehyde-3-phosphate-lyase (EC 4.1.2.55, 4.1.2.14), no gene assigned.
- 2-Dehydro-3-deoxy-D-galactonate 6-phosphate <=> Pyruvate + Glyceraldehyde3-phosphate in the cytosol. 2-dehydro-3-deoxy-D-galactonate-6-phosphate D-glyceraldehyde-3-phosphate-lyase (pyruvate-forming) (EC 4.1.2.55, 4.1.2.14), no gene assigned.
- (2R)-2-hydroxy-4-oxopentanedioate <=> Pyruvate + Glyoxalate in the cytosol. D-4-Hydroxy-2-oxoglutarate glyoxylate-lyase (EC 4.1.1.112), encoded by CP102263_1_1968 or CP102263_1_2145.
- 6-Phospho-D-gluconate => H2O + 2-Dehydro-3-deoxy-D-galactonate 6-phosphate in the cytosol. 6-Phospho-D-gluconate hydro-lyase(2-dehydro-3-deoxy-6-phospho-D-gluconate-forming) (EC 4.2.1.12), encoded by CP102263_1_3748.

Genes: CP102263_1_3748, CP102263_1_1968, CP102263_1_2145